Pathway: Mycolic acid biosynthesis - Rhodococcus sp. M8-33
KEGG pathway rhoq00074
Organism: Rhodococcus sp. M8-33 (Prokaryotes > Bacteria > Actinomycetota > Rhodococcus)
Genes are placed on KEGG's reference pathway by orthology. The organism may not use every step.
Only part of this genome's gene assignments is listed here.
Class: Metabolism > Lipid metabolism

Meromycolic acid biosynthesis, initiation and elongation FAS II (KasA) (module M00885, complete in this genome)
1. Acetyl-CoA => Malonyl-CoA. Reaction R00742.
2. Malonyl-CoA + Acyl-carrier protein => Malonyl-[acyl-carrier protein]. Reaction R01626.
3. Long-chain acyl-CoA + Malonyl-[acyl-carrier protein] => Long-chain 3-oxoacyl-[acyl-carrier protein]. Reaction R13257.
4. From the product of step 2: Long-chain acyl-[acyl-carrier protein] + Malonyl-[acyl-carrier protein] => Long-chain 3-oxoacyl-[acyl-carrier protein]. Reaction R13258.
5. Long-chain 3-oxoacyl-[acyl-carrier protein] => Long-chain (3R)-3-hydroxyacyl-[acyl-carrier protein]. Long-chain (3R)-3-hydroxyacyl-[acyl-carrier protein] + NADP+ <=> Long-chain 3-oxoacyl-[acyl-carrier protein] + NADPH + H+ (R13259, EC 1.1.1.-). Catalysed by meromycolic acid 3-oxoacyl-[acyl-carrier protein] reductase: fabG1 (QWW98_03120).
6. Long-chain (3R)-3-hydroxyacyl-[acyl-carrier protein] => Long-chain trans-2-enoyl-[acyl-carrier protein]. Long-chain (3R)-3-hydroxyacyl-[acyl-carrier protein] <=> Long-chain trans-2-enoyl-[acyl-carrier protein] + H2O (R13260, EC 4.2.1.-). Catalysed by meromycolic acid (3R)-3-hydroxyacyl-[acyl-carrier protein] dehydratase HadA: hadA (QWW98_08765); meromycolic acid (3R)-3-hydroxyacyl-[acyl-carrier protein] dehydratase HadB: hadB (QWW98_08760).
7. Long-chain trans-2-enoyl-[acyl-carrier protein] => Long-chain acyl-[acyl-carrier protein]. Long-chain acyl-[acyl-carrier protein] + NAD+ <=> Long-chain trans-2-enoyl-[acyl-carrier protein] + NADH + H+ (R13261, EC 1.3.1.118). Catalysed by meromycolic acid enoyl-[acyl-carrier protein] reductase: inhA (QWW98_03125).
8. From the product of step 2: Very-long-chain acyl-[acyl-carrier protein] + Malonyl-[acyl-carrier protein] => Very-long-chain 3-oxoacyl-[acyl-carrier protein]. Reaction R13262.
9. Very-long-chain 3-oxoacyl-[acyl-carrier protein] => Very-long-chain (3R)-3-hydroxyacyl-[acyl-carrier protein]. Very-long-chain (3R)-3-hydroxyacyl-[acyl-carrier protein] + NADP+ <=> Very-long-chain 3-oxoacyl-[acyl-carrier protein] + NADPH + H+ (R13263, EC 1.1.1.-). Catalysed by meromycolic acid 3-oxoacyl-[acyl-carrier protein] reductase: fabG1.
10. Very-long-chain (3R)-3-hydroxyacyl-[acyl-carrier protein] => Very-long-chain trans-2-enoyl-[acyl-carrier protein]. Very-long-chain (3R)-3-hydroxyacyl-[acyl-carrier protein] <=> Very-long-chain trans-2-enoyl-[acyl-carrier protein] + H2O (R13264, EC 4.2.1.-). Catalysed by meromycolic acid (3R)-3-hydroxyacyl-[acyl-carrier protein] dehydratase HadA: hadA; meromycolic acid (3R)-3-hydroxyacyl-[acyl-carrier protein] dehydratase HadB: hadB.
11. Very-long-chain trans-2-enoyl-[acyl-carrier protein] => Very-long-chain acyl-[acyl-carrier protein]. Very-long-chain acyl-[acyl-carrier protein] + NAD+ <=> Very-long-chain trans-2-enoyl-[acyl-carrier protein] + NADH + H+ (R13265, EC 1.3.1.118). Catalysed by meromycolic acid enoyl-[acyl-carrier protein] reductase: inhA.
12. From the product of step 2: Ultra-long-chain mono-unsaturated acyl-[acyl-carrier protein] + Malonyl-[acyl-carrier protein] => Ultra-long-chain mono-unsaturated 3-oxo-fatty acyl-[acyl-carrier protein]. Reaction R13266.
13. Ultra-long-chain mono-unsaturated 3-oxo-fatty acyl-[acyl-carrier protein] => Ultra-long-chain mono-unsaturated (3R)-3-hydroxyacyl-[acyl-carrier protein]. Ultra-long-chain mono-unsaturated (3R)-3-hydroxyacyl-[acyl-carrier protein] + NADP+ <=> Ultra-long-chain mono-unsaturated 3-oxo-fatty acyl-[acyl-carrier protein] + NADPH + H+ (R13267, EC 1.1.1.-). Catalysed by meromycolic acid 3-oxoacyl-[acyl-carrier protein] reductase: fabG1.
14. Ultra-long-chain mono-unsaturated (3R)-3-hydroxyacyl-[acyl-carrier protein] => Ultra-long-chain mono-unsaturated trans-2-enoyl-[acyl-carrier protein]. Ultra-long-chain mono-unsaturated (3R)-3-hydroxyacyl-[acyl-carrier protein] <=> Ultra-long-chain mono-unsaturated trans-2-enoyl-[acyl-carrier protein] + H2O (R13268, EC 4.2.1.-). Catalysed by meromycolic acid (3R)-3-hydroxyacyl-[acyl-carrier protein] dehydratase HadA: hadA; meromycolic acid (3R)-3-hydroxyacyl-[acyl-carrier protein] dehydratase HadB: hadB.
15. Ultra-long-chain mono-unsaturated trans-2-enoyl-[acyl-carrier protein] => Ultra-long-chain mono-unsaturated acyl-[acyl-carrier protein]. Ultra-long-chain mono-unsaturated acyl-[acyl-carrier protein] + NAD+ <=> Ultra-long-chain mono-unsaturated trans-2-enoyl-[acyl-carrier protein] + NADH + H+ (R13269, EC 1.3.1.118). Catalysed by meromycolic acid enoyl-[acyl-carrier protein] reductase: inhA.

Mycolic acid biosynthesis, meromycolic acid + alpha-carboxyacyl-CoA + trehalose => TMM => TDM/mAGP/GMM (module M00887, complete in this genome)
1. Very-long-chain acyl-CoA => Very-long-chain alpha-carboxyacyl-CoA. Reaction R13256.
2. New starting compound: Meromycolic acid => Meromycoloyl-[acp Pks13]. ATP + Meromycolic acid + Acyl-carrier protein <=> AMP + Diphosphate + Meromycoloyl-[acp Pks13] (R13274, EC 6.2.1.-). Catalysed by fatty acyl-AMP ligase FadD32: fadD32 (QWW98_18840).
3. Meromycoloyl-[acp Pks13] + Very-long-chain alpha-carboxyacyl-CoA + alpha,alpha-Trehalose => Trehalose mycolic-beta-ketoester. Meromycoloyl-[acp] + Very-long-chain alpha-carboxyacyl-CoA + alpha,alpha-Trehalose <=> Trehalose mycolic-beta-ketoester + CoA + CO2 + Acyl-carrier protein (R13275). Catalysed by polyketide synthase 13: pks13 (QWW98_18845).
4. Trehalose mycolic-beta-ketoester => Trehalose monomycolate. Reaction R13276.
5. Trehalose monomycolate => Trehalose dimycolate. 2 Trehalose monomycolate <=> alpha,alpha-Trehalose + Trehalose dimycolate (R13277, EC 2.3.1.122). Catalysed by diacylglycerol O-acyltransferase / trehalose O-mycolyltransferase / mycolyltransferase Ag85: QWW98_18815, QWW98_23350.
6. From the product of step 4: Trehalose monomycolate => mAGP. Trehalose monomycolate + AGP <=> alpha,alpha-Trehalose + mAGP (R13278, EC 2.3.1.-). Catalysed by diacylglycerol O-acyltransferase / trehalose O-mycolyltransferase / mycolyltransferase Ag85: QWW98_18815, QWW98_23350.
7. From the product of step 4: Trehalose monomycolate + D-Glucose => Glucose monomycolate. Trehalose monomycolate + D-Glucose <=> alpha,alpha-Trehalose + Glucose monomycolate (R13280, EC 2.3.1.-). Catalysed by diacylglycerol O-acyltransferase / trehalose O-mycolyltransferase / mycolyltransferase Ag85: QWW98_18815, QWW98_23350.

Further reactions
Ultra-long-chain di-unsaturated 3-oxo-fatty acyl-[acyl-carrier protein] => Ultra-long-chain di-unsaturated (3R)-3-hydroxyacyl-[acyl-carrier protein]. Ultra-long-chain di-unsaturated (3R)-3-hydroxyacyl-[acyl-carrier protein] + NADP+ <=> Ultra-long-chain di-unsaturated 3-oxo-fatty acyl-[acyl-carrier protein] + NADPH + H+ (R13271, EC 1.1.1.-). Catalysed by meromycolic acid 3-oxoacyl-[acyl-carrier protein] reductase: fabG1.
Ultra-long-chain di-unsaturated (3R)-3-hydroxyacyl-[acyl-carrier protein] => Ultra-long-chain di-unsaturated trans-2-enoyl-[acyl-carrier protein]. Ultra-long-chain di-unsaturated (3R)-3-hydroxyacyl-[acyl-carrier protein] <=> Ultra-long-chain di-unsaturated trans-2-enoyl-[acyl-carrier protein] + H2O (R13272, EC 4.2.1.-). Catalysed by meromycolic acid (3R)-3-hydroxyacyl-[acyl-carrier protein] dehydratase HadB: hadB.
Ultra-long-chain di-unsaturated trans-2-enoyl-[acyl-carrier protein] => Ultra-long-chain di-unsaturated acyl-[acyl-carrier protein]. Ultra-long-chain di-unsaturated acyl-[acyl-carrier protein] + NAD+ <=> Ultra-long-chain di-unsaturated trans-2-enoyl-[acyl-carrier protein] + NADH + H+ (R13273, EC 1.3.1.118). Catalysed by meromycolic acid enoyl-[acyl-carrier protein] reductase: inhA.
Apo-[acyl-carrier protein] => Acyl-carrier protein. CoA + Apo-[acyl-carrier protein] <=> Adenosine 3',5'-bisphosphate + Acyl-carrier protein (R01625, EC 2.7.8.7). Catalysed by enterobactin synthetase component D / holo-[acyl-carrier protein] synthase: QWW98_01430.

Other genes on the map
QWW98_24250: acyl-ACP desaturase [K03921; EC 1.14.19.2, 1.14.19.11, 1.14.19.26]

Modules complete in this genome
Mycolic acid biosynthesis, meromycolic acid + alpha-carboxyacyl-CoA + trehalose => TMM => TDM/mAGP/GMM (M00887)
Meromycolic acid biosynthesis, initiation and elongation FAS II (KasA) (M00885)
